CS_bin_18_pep (JianfengLiu1/Biohydrogen_GEMs_iMeta): Folate Metabolism
Organism: an organism or community that the file does not name
9 reactions and 10 genes.
The model file names no subsystems; reactions are grouped by the subsystem or pathway that their identifiers have in BiGG, VMH, KEGG or MetaCyc, so a group may be only a fragment of its pathway.

1. Alkaline phosphatase  Dihydroneopterin, EC 3.1.3.1
   2-Amino-4-hydroxy-6-(erythro-1,2,3-trihydroxypropyl)dihydropteridine triphosphate + 3 H2O -> Dihydroneopterin + 2 H+ + 3 Phosphate  (cytosol)
   Genes: CS_bin_18_GM000542

2. Glycolaldehyde dehydrogenase, EC 1.2.1.21
   Glycolaldehyde + H2O + Nicotinamide adenine dinucleotide -> Glycolate + 2 H+ + Nicotinamide adenine dinucleotide - reduced  (cytosol)

3. 5-Formyltetrahydrofolate, EC 2.1.2.5
   5-Formyltetrahydrofolate + L-Glutamate -> N-Formyl-L-glutamate + 5,6,7,8-Tetrahydrofolate  (cytosol)
   Genes: CS_bin_18_GM000670

4. Glycine Cleavage System, EC 1.4.4.2, 1.8.1.4, 2.1.2.10
   Glycine + Nicotinamide adenine dinucleotide + 5,6,7,8-Tetrahydrofolate -> CO2 + 5,10-Methylenetetrahydrofolate + Nicotinamide adenine dinucleotide - reduced + Ammonium  (cytosol)
   Genes: CS_bin_18_GM001898 or CS_bin_18_GM002079 or (CS_bin_18_GM001896 and CS_bin_18_GM001897)

5. Methylenetetrahydrofolate dehydrogenase (NADP), EC 1.5.1.5
   5,10-Methylenetetrahydrofolate + Nicotinamide adenine dinucleotide phosphate <-> 5,10-Methenyltetrahydrofolate + Nicotinamide adenine dinucleotide phosphate - reduced  (cytosol)
   Genes: CS_bin_18_GM002039

6. Methenyltetrahydrofolate cyclohydrolase, EC 1.5.1.15, 3.5.4.9
   H2O + 5,10-Methenyltetrahydrofolate <-> 10-Formyltetrahydrofolate + H+  (cytosol)
   Genes: CS_bin_18_GM002039

7. Tetrahydrofolate aminomethyltransferase, EC 2.1.2.10
   H2O + 5,10-Methenyltetrahydrofolate -> 5-Formyltetrahydrofolate + H+  (cytosol)
   Genes: CS_bin_18_GM001453

8. 5,10-methylenetetrahydrofolate reductase (NADH), EC 1.5.1.20
   2 H+ + 5,10-Methylenetetrahydrofolate + Nicotinamide adenine dinucleotide - reduced -> 5-Methyltetrahydrofolate + Nicotinamide adenine dinucleotide  (cytosol)
   Genes: CS_bin_18_GM000140

9. 5 10 methylenetetrahydrofolatereductase  NADPH, EC 1.5.1.20
   2 H+ + 5,10-Methylenetetrahydrofolate + Nicotinamide adenine dinucleotide phosphate - reduced -> 5-Methyltetrahydrofolate + Nicotinamide adenine dinucleotide phosphate  (cytosol)
   Genes: CS_bin_18_GM000140 or CS_bin_18_GM001878

Genes: CS_bin_18_GM000542, CS_bin_18_GM000670, CS_bin_18_GM001898, CS_bin_18_GM002079, CS_bin_18_GM001896, CS_bin_18_GM001897, CS_bin_18_GM002039, CS_bin_18_GM000140, CS_bin_18_GM001878, CS_bin_18_GM001453